One subsystem of AGORA2 Escherichia coli KTE94, a genome-scale metabolic model of Escherichia coli KTE94, version 2.01: 13 reactions and 11 genes.

reaction | equation | compartment | EC | gene rule | PMID
ATP:Pantothenate 4-Phosphotransferase | ATP + pantetheine ⇌ ADP + H+ + Pantetheine 4-phosphate | cytosol | 2.7.1.33 | 1169368.3.4428_7.peg | -
Phosphopantetheine Adenylyltransferase (Ec 2.7.7.3) | ATP + H+ + Pantetheine 4-phosphate → Dephospho-CoA + Diphosphate | cytosol | - | 1169368.3.4055_15.peg | -
Dephospho Coenzyme A Kinase | ATP + Dephospho-CoA → ADP + CoA + H+ | cytosol | 2.7.1.24 | 1169368.3.225_12.peg | -
2 dehydropantoate formaldehyde lyase 3 methyl 2 oxobutanoate forming | 2-Dehydropantoate ⇌ 3-methyl-2-oxobutanoate + formaldehyde | cytosol | - | WGW_RS02620 | -
3-methyl-2-oxobutanoate hydroxymethyltransferase | 3-methyl-2-oxobutanoate + H2O + 5,10-Methylenetetrahydrofolate → 2-Dehydropantoate + 5,6,7,8-Tetrahydrofolate | cytosol | 2.1.2.11 | 1169368.3.258.peg | -
2-dehydropantoate 2-reductase | 2-Dehydropantoate + H+ + NADPH → NADP+ + (R)-Pantoate | cytosol | 1.1.1.169 | 1169368.3.572.peg | -
pantothenate synthase | beta-alanine + ATP + (R)-Pantoate → AMP + H+ + (R)-Pantothenate + Diphosphate | cytosol | 6.3.2.1 | 1169368.3.257.peg | -
Pantothenate Kinase | ATP + (R)-Pantothenate → D-4-Phosphopantothenate + ADP + H+ | cytosol | 2.7.1.33 | 1169368.3.4428_7.peg | -
Phosphopantothenate-Cysteine Ligase | D-4-Phosphopantothenate + ATP + L-cysteine → N-((R)-4-Phosphopantothenoyl)-L-cysteine + AMP + H+ + Diphosphate | cytosol | 6.3.2.-, 6.3.2.5 | WGW_RS04565 | -
Phosphopantothenoylcysteine Decarboxylase | N-((R)-4-Phosphopantothenoyl)-L-cysteine + H+ → CO2 + Pantetheine 4-phosphate | cytosol | 4.1.1.36 | 1169368.3.4060.peg | -
(R)-4-Phosphopantothenate:L-Cysteine Ligase Ec:6.3.2.5 | D-4-Phosphopantothenate + CTP + L-cysteine → N-((R)-4-Phosphopantothenoyl)-L-cysteine + CMP + H+ + Diphosphate | cytosol | 6.3.2.5 | 1169368.3.4060.peg | -
acyl-carrier protein synthase | apoprotein + CoA → acyl carrier protein + H+ + adenosine 3,5-bismonophosphate(4-) | cytosol | 2.7.8.7 | WGW_RS10110 | -
[acyl-carrier-protein] phosphodiesterase | acyl carrier protein + H2O → apoprotein + H+ + Pantetheine 4-phosphate | cytosol | 3.1.4.14 | WGW_RS21175 | -

Subsystem: CoA synthesis